Cardiolipin Biosynthesis CL(i-14:0/i-15:0/i-12:0/i-20:0) (SMP0062741, PW063696)

Organism: Homo sapiens
Category: Disease

Description:
Cardiolipin (CL) is an important component of the inner mitochondrial membrane where it constitutes about 20% of the total lipid composition. It is essential for the optimal function of numerous enzymes that are involved in mitochondrial energy metabolism. (Wikipedia) Cardiolipin biosynthesis occurs mainly in the mitochondria, but there also exists an alternative synthesis route for CDP-diacylglycerol that takes place in the endoplasmic reticulum. This second route may supplement this pathway. All membrane-localized enzymes are coloured dark green in the image. First, dihydroxyacetone phosphate (or glycerone phosphate) from glycolysis is used by the cytosolic enzyme glycerol-3-phosphate dehydrogenase [NAD(+)] to synthesize sn-glycerol 3-phosphate. Second, the mitochondrial outer membrane enzyme glycerol-3-phosphate acyltransferase esterifies an acyl-group to the sn-1 position of sn-glycerol 3-phosphate to form 1-acyl-sn-glycerol 3-phosphate (lysophosphatidic acid or LPA). Third, the enzyme 1-acyl-sn-glycerol-3-phosphate acyltransferase converts LPA into phosphatidic acid (PA or 1,2-diacyl-sn-glycerol 3-phosphate) by esterifying an acyl-group to the sn-2 position of the glycerol backbone. PA is then transferred to the inner mitochondrial membrane to continue cardiolipin synthesis. Fourth, magnesium-dependent phosphatidate cytidylyltransferase catalyzes the conversion of PA into CDP-diacylglycerol. Fifth, CDP-diacylglycerol--glycerol-3-phosphate 3-phosphatidyltransferase synthesizes phosphatidylglycerophosphate (PGP). Sixth, phosphatidylglycerophosphatase and protein-tyrosine phosphatase dephosphorylates PGP to form phosphatidylglycerol (PG). Last, cardiolipin synthase catalyzes the synthesis of cardiolipin by transferring a phosphatidyl group from a second CDP-diacylglycerol to PG. It requires a divalent metal cation cofactor. Newly synthesized cardiolipins undergo remodeling, a process carried out by the enzyme tafazzin. A mutated tafazzin gene disrupts this post-synthetic remodeling and causes Barth syndrome (BTHS), an X-linked human disease (PMID: 16973164). BTHS patients seem to lack acyl specificity and consequently, many potential cardiolipin species can exist (PMID: 16226238).

Proteins:
Phosphatidate cytidylyltransferase 2 (CDS2, O95674); Cardiolipin synthase (CRLS1, Q9UJA2); CDP-diacylglycerol--glycerol-3-phosphate 3-phosphatidyltransferase, mitochondrial (PGS1, Q32NB8); Glycerol-3-phosphate acyltransferase 1, mitochondrial (GPAM, Q9HCL2); Glycerol-3-phosphate dehydrogenase [NAD(+)], cytoplasmic (GPD1, P21695); Phosphatidylglycerophosphatase and protein-tyrosine phosphatase 1 (PTPMT1, Q8WUK0); 1-acyl-sn-glycerol-3-phosphate acyltransferase epsilon (AGPAT5, Q9NUQ2)

Metabolites:
CDP-DG(i-12:0/i-20:0); CDP-DG(i-14:0/i-15:0); CL(i-14:0/i-15:0/i-12:0/i-20:0); Coenzyme A; Cytidine monophosphate; Cytidine triphosphate; Dihydroxyacetone phosphate; Glycerol 3-phosphate; Hydrogen Ion; Isopentadecanoyl-CoA; Isotetradecanoyl-CoA; LPA(i-14:0/0:0); NAD; NADH; PA(i-14:0/i-15:0); PG(i-14:0/i-15:0); PGP(i-14:0/i-15:0); Phosphate; Pyrophosphate; Water

Steps:
1. NADH + Dihydroxyacetone phosphate + Hydrogen Ion => NAD + Glycerol 3-phosphate; enzyme: Glycerol-3-phosphate dehydrogenase [NAD(+)], cytoplasmic (GPD1)
2. Isotetradecanoyl-CoA + Glycerol 3-phosphate => Coenzyme A + LPA(i-14:0/0:0); enzyme: Glycerol-3-phosphate acyltransferase 1, mitochondrial (GPAM)
3. LPA(i-14:0/0:0) + Isopentadecanoyl-CoA => Coenzyme A + PA(i-14:0/i-15:0); enzyme: 1-acyl-sn-glycerol-3-phosphate acyltransferase epsilon (AGPAT5)
4. Cytidine triphosphate + PA(i-14:0/i-15:0) => CDP-DG(i-14:0/i-15:0) + Pyrophosphate; enzyme: Phosphatidate cytidylyltransferase 2 (CDS2); EC 2.7.7.41
5. CDP-DG(i-14:0/i-15:0) + Glycerol 3-phosphate => PGP(i-14:0/i-15:0) + Cytidine monophosphate; enzyme: CDP-diacylglycerol--glycerol-3-phosphate 3-phosphatidyltransferase, mitochondrial (PGS1); EC 2.7.8.5
6. PGP(i-14:0/i-15:0) + Water => PG(i-14:0/i-15:0) + Phosphate; enzyme: Phosphatidylglycerophosphatase and protein-tyrosine phosphatase 1 (PTPMT1)
7. PG(i-14:0/i-15:0) + CDP-DG(i-12:0/i-20:0) => Cytidine monophosphate + CL(i-14:0/i-15:0/i-12:0/i-20:0); enzyme: Cardiolipin synthase (CRLS1)

Linked pathways:
Glycolysis via Dihydroxyacetone phosphate

References:
PMID 16678169, PMID 21173190, PMID 22409430, PMID 18238778, PMID 16460752, PMID 24549054, PMID 7772607, PMID 14702039, PMID 17974005